Organism: Homo sapiens
Category: Metabolic

Summary
A triglyceride (TG, triacylglycerol, TAG, or triacylglyceride) is an ester derived from glycerol and three fatty acids. Triglycerides are the main constituents of body fat in humans and other animals, as well as vegetable fat. They are also present in the blood to enable the bidirectional transference of adipose fat and blood glucose from the liver, and are a major component of human skin oils. (Wikipedia) De novo biosynthesis of triglycerides is also known as the phosphatidic acid pathway, and it is mainly associated with the liver and adipose tissue. All membrane-localized enzymes are coloured dark green in the image. First, dihydroxyacetone phosphate (or glycerone phosphate) from glycolysis is used by the cytosolic enzyme glycerol-3-phosphate dehydrogenase [NAD(+)] to synthesize sn-glycerol 3-phosphate. Second, the mitochondrial outer membrane enzyme glycerol-3-phosphate acyltransferase esterifies an acyl-group to the sn-1 position of sn-glycerol 3-phosphate to form 1-acyl-sn-glycerol 3-phosphate (lysophosphatidic acid or LPA). The next three steps are localized to the endoplasmic reticulum membrane. The enzyme 1-acyl-sn-glycerol-3-phosphate acyltransferase converts LPA into phosphatidic acid (1,2-diacyl-sn-glycerol 3-phosphate) by esterifying an acyl-group to the sn-2 position of the glycerol backbone. Next, magnesium-dependent phosphatidate phosphatase catalyzes the conversion of phosphatidic acid into diacylglycerol. Last, the enzyme diacylglycerol O-acyltransferase synthesizes triacylglycerol from diacylglycerol and a fatty acyl-CoA.

Steps
1. NADH + Dihydroxyacetone phosphate + Hydrogen Ion => NAD + Glycerol 3-phosphate; catalyst: Glycerol-3-phosphate dehydrogenase [NAD(+)], cytoplasmic (GPD1)
2. Oleoyl-CoA + Glycerol 3-phosphate => Coenzyme A + LPA(18:1(9Z)/0:0); catalyst: Glycerol-3-phosphate acyltransferase 1, mitochondrial (GPAM)
3. LPA(18:1(9Z)/0:0) + Docosanoyl-CoA => Coenzyme A + PA(18:1(9Z)/22:0); catalyst: 1-acyl-sn-glycerol-3-phosphate acyltransferase alpha (AGPAT1)
4. Water + PA(18:1(9Z)/22:0) => DG(18:1(9Z)/22:0/0:0) + Phosphate; catalyst: Phosphatidate phosphatase LPIN1 (LPIN1)
5. Osbondoyl-CoA + DG(18:1(9Z)/22:0/0:0) => Coenzyme A + TG(18:1(9Z)/22:0/22:5(4Z,7Z,10Z,13Z,16Z)); catalyst: Diacylglycerol O-acyltransferase 1 (DGAT1)

Linked pathways
Glycolysis via Dihydroxyacetone phosphate

Proteins
Glycerol-3-phosphate acyltransferase 1, mitochondrial (GPAM, Q9HCL2); Glycerol-3-phosphate dehydrogenase [NAD(+)], cytoplasmic (GPD1, P21695); 1-acyl-sn-glycerol-3-phosphate acyltransferase alpha (AGPAT1, Q99943); Diacylglycerol O-acyltransferase 1 (DGAT1, O75907); Phosphatidate phosphatase LPIN1 (LPIN1, Q14693)

Metabolites
Coenzyme A; DG(18:1(9Z)/22:0/0:0); Dihydroxyacetone phosphate; Docosanoyl-CoA; Glycerol 3-phosphate; Hydrogen Ion; LPA(18:1(9Z)/0:0); NAD; NADH; Oleoyl-CoA; Osbondoyl-CoA; PA(18:1(9Z)/22:0); Phosphate; TG(18:1(9Z)/22:0/22:5(4Z,7Z,10Z,13Z,16Z)); Water

References
PMID 18238778, PMID 21873652, PMID 16214399, PMID 8944226, PMID 24549054, PMID 7772607, PMID 14702039, PMID 17974005

Pathway: De Novo Triacylglycerol Biosynthesis TG(18:1(9Z)/22:0/22:5(4Z,7Z,10Z,13Z,16Z)) (SMP0022222, PW023097)